De Novo Triacylglycerol Biosynthesis TG(i-20:0/16:0/i-18:0) (SMP0111104, PW112147)

Organism: Bos taurus
Category: Metabolic
Propagated by homology from PW040910

Summary
A triglyceride (TG, triacylglycerol, TAG, or triacylglyceride) is an ester derived from glycerol and three fatty acids. Triglycerides are the main constituents of body fat in humans and other animals, as well as vegetable fat. They are also present in the blood to enable the bidirectional transference of adipose fat and blood glucose from the liver, and are a major component of human skin oils (Wikipedia). De novo biosynthesis of triglycerides is also known as the phosphatidic acid pathway, and it is mainly associated with the liver and adipose tissue. All membrane-localized enzymes are coloured dark green in the image. First, dihydroxyacetone phosphate (or glycerone phosphate) from glycolysis is used by the cytosolic enzyme glycerol-3-phosphate dehydrogenase [NAD(+)] to synthesize sn-glycerol 3-phosphate. Second, the mitochondrial outer membrane enzyme glycerol-3-phosphate acyltransferase esterifies an acyl-group to the sn-1 position of sn-glycerol 3-phosphate to form 1-acyl-sn-glycerol 3-phosphate (lysophosphatidic acid or LPA). The next three steps are localized to the endoplasmic reticulum membrane. The enzyme 1-acyl-sn-glycerol-3-phosphate acyltransferase converts LPA into phosphatidic acid (1,2-diacyl-sn-glycerol 3-phosphate) by esterifying an acyl-group to the sn-2 position of the glycerol backbone. Next, magnesium-dependent phosphatidate phosphatase catalyzes the conversion of phosphatidic acid into diacylglycerol. Last, the enzyme diacylglycerol O-acyltransferase synthesizes triacylglycerol from diacylglycerol and a fatty acyl-CoA.

Steps
1. NADH + Dihydroxyacetone phosphate + Hydrogen Ion => NAD + Glycerol 3-phosphate; enzyme: Glycerol-3-phosphate dehydrogenase [NAD(+)], cytoplasmic (GPD1)
2. Isoeicosanoyl-CoA + Glycerol 3-phosphate => Coenzyme A + LPA(i-20:0/0:0); enzyme: Dihydroxyacetone phosphate acyltransferase (GNPAT)
3. Transport: LPA(i-20:0/0:0) [Mitochondrial Outer Membrane] => LPA(i-20:0/0:0) [Endoplasmic Reticulum Membrane]
4. LPA(i-20:0/0:0) + Palmityl-CoA => Coenzyme A + PA(i-20:0/16:0); enzyme: 1-acyl-sn-glycerol-3-phosphate acyltransferase alpha (AGPAT1)
5. PA(i-20:0/16:0) + Water => DG(i-20:0/16:0/0:0) + Phosphate; enzyme: Lipin 1 (LPIN1)
6. Isooctadecanoyl-CoA + DG(i-20:0/16:0/0:0) => Coenzyme A + TG(i-20:0/16:0/i-18:0); enzyme: Diacylglycerol O-acyltransferase 1 (DGAT1)

Linked pathways
Glycolysis via Dihydroxyacetone phosphate

Proteins
Glycerol-3-phosphate dehydrogenase [NAD(+)], cytoplasmic (GPD1, Q5EA88); Dihydroxyacetone phosphate acyltransferase (GNPAT, A4IF87); Lipin 1 (LPIN1, E1BPE8); Diacylglycerol O-acyltransferase 1 (DGAT1, Q8MK44); 1-acyl-sn-glycerol-3-phosphate acyltransferase alpha (AGPAT1, Q95JH2)

Metabolites
Coenzyme A; DG(i-20:0/16:0/0:0); Dihydroxyacetone phosphate; Glycerol 3-phosphate; Hydrogen Ion; Isoeicosanoyl-CoA; Isooctadecanoyl-CoA; LPA(i-20:0/0:0); NAD; NADH; PA(i-20:0/16:0); Palmityl-CoA; Phosphate; TG(i-20:0/16:0/i-18:0); Water

References
PMID 8944226